Unassigned in Bacteroides sp. 2_1_22
Subsystem of AGORA 1.03 Bacteroides sp. 2_1_22, a genome-scale metabolic model of Bacteroides sp. 2_1_22. It holds 4 reactions and 6 genes.

- H+ + Oxaloacetate → CO2 + pyruvate in the cytosol. Oxaloacetate Decarboxylase (EC 1.1.1.38, 1.1.1.40, 4.1.1.3), encoded by (469588.3.peg.4293 and 469588.3.peg.4294 and 469588.3.peg.4295) or 469588.3.peg.4313.
- ATP + D-glycerate → 3-Phospho-D-glycerate + ADP + H+ in the cytosol. ATP:(R)-Glycerate 3-Phosphotransferase Ec:2.7.1.31, encoded by 469588.3.peg.800.
- Isocitrate + NADP+ ⇌ oxalatosuccinate(3-) + H+ + NADPH in the cytosol. Isocitrate:NADP+ Oxidoreductase (Decarboxylating) Ec:1.1.1.42, encoded by 469588.3.peg.1549.
- oxalatosuccinate(3-) + H+ → 2-Oxoglutarate + CO2 in the cytosol. Oxalosuccinate:NADP+ Oxidoreductase (Decarboxylating) Ec:1.1.1.42, encoded by 469588.3.peg.1549.

Genes: 469588.3.peg.4293, 469588.3.peg.4294, 469588.3.peg.4295, 469588.3.peg.4313, 469588.3.peg.1549, 469588.3.peg.800